AGORA2 Escherichia coli MP021017 6: Phenylpropanoid biosynthesis
Organism: Escherichia coli MP021017 6
4 reactions and 2 genes.

1. Coniferyl aldehyde:NADP oxidoreductase (CALDHOR)
   Coniferaldehyde + Water + Nicotinamide adenine dinucleotide phosphate <-> Ferulate + 2 proton + Nicotinamide adenine dinucleotide phosphate - reduced  (cytosol)
   Genes: WP_001409174.1 or ECMP0210176_RS06615

2. Coniferyl aldehyde:NAD oxidoreductase (CALDOR)
   Coniferaldehyde + Water + Nicotinamide adenine dinucleotide <-> Ferulate + 2 proton + Nicotinamide adenine dinucleotide - reduced  (cytosol)
   Genes: WP_001409174.1 or ECMP0210176_RS06615

3. sinapoyl aldehyde:NADP oxidoreductase (SALDOR)
   Water + Nicotinamide adenine dinucleotide phosphate + Sinapaldehyde <-> 2 proton + Nicotinamide adenine dinucleotide phosphate - reduced + Sinapate  (cytosol)
   Genes: WP_001409174.1 or ECMP0210176_RS06615

4. sinapoyl aldehyde:NAD oxidoreductase (SPLALDOR)
   Water + Nicotinamide adenine dinucleotide + Sinapaldehyde <-> 2 proton + Nicotinamide adenine dinucleotide - reduced + Sinapate  (cytosol)
   Genes: WP_001409174.1 or ECMP0210176_RS06615